toluene degradation II (aerobic) (via 4-methylcatechol) in an organism or community that the file does not name
Subsystem of bsubtilis (hollowjellyfish0405/GEM-Analysis-gapseq-AlphaGEM-Zebrafish), a genome-scale metabolic model of an organism or community that the file does not name. It holds 6 reactions and 1 gene.

reaction | equation | compartment | EC | gene rule | PMID
Catechol:oxygen 2,3-oxidoreductase(decyclizing) | O2 + Catechol => H+ + 2-Hydroxymuconic semialdehyde | cytosol | 1.13.11.2 | sp_P54721_P54721 | -
3-Methylcatechol:oxygen 2,3-oxidoreductase(decyclizing) | O2 + 3-Methylcatechol => H+ + 2-Hydroxy-6-oxo-hept-2,4-dienoate | cytosol | 1.13.11.2 | sp_P54721_P54721 | -
4-Methylcatechol:oxygen 2,3-oxidoreductase(decyclizing) | O2 + 4-Methylcatechol => H+ + 2-Hydroxy-5-methyl-cis,cis-muconic semialdehyde | cytosol | 1.13.11.2 | sp_P54721_P54721 | -
rxn03704 | O2 + 3-Vinylcatechol => H+ + 2-Hydroxy-6-oxoocta-2,4,7-trienoate | cytosol | 1.13.11.2 | sp_P54721_P54721 | -
rxn03706 | O2 + 4-Chlorocatechol => H+ + 5-Chloro-2-hydroxymuconic semialdehyde | cytosol | 1.13.11.2 | sp_P54721_P54721 | -
2,3-dihydroxybenzenesulfonate 2,3-dioxygenase | H2O + O2 + 3-Sulfocatechol => 2 H+ + Sulfite + 2-Hydroxymuconate | cytosol | 1.13.11.2 | sp_P54721_P54721 | -